Folate biosynthesis in Streptococcus pyogenes serotype M4 (strain MGAS10750)
Subsystem of Path2Models BMID000000140608, a genome-scale metabolic model of Streptococcus pyogenes serotype M4 (strain MGAS10750). It holds 22 reactions and 14 genes.
The model assigns no subsystems; reactions are grouped by the KEGG pathway of their KEGG reaction, so a group may be only a fragment of its pathway. Arrows are two-way because the pipeline did not curate directions.

1. dihydrofolate:NAD+ oxidoreductase, EC 1.5.1.3
   H(+) + NADH(2-) + folate <-> dihydrofolate(2-) + NAD(+)  (intracellular)
   Genes: MGAS10750_Spy0781

2. 5,6,7,8-tetrahydrofolate:NAD+ oxidoreductase, EC 1.5.1.3
   H(+) + NADH(2-) + dihydrofolate(2-) <-> (6S)-5,6,7,8-tetrahydrofolate + NAD(+)  (intracellular)
   Genes: MGAS10750_Spy0781

3. 5,6,7,8-tetrahydrofolate:NAD+ oxidoreductase, EC 1.5.1.3
   2 H(+) + 2 NADH(2-) + folate <-> (6S)-5,6,7,8-tetrahydrofolate + 2 NAD(+)  (intracellular)
   Genes: MGAS10750_Spy0781

4. 5,6,7,8-tetrahydrofolate:NADP+ oxidoreductase, EC 1.5.1.3
   H(+) + dihydrofolate(2-) + NADPH <-> NADP(+) + (6S)-5,6,7,8-tetrahydrofolate  (intracellular)
   Genes: MGAS10750_Spy0781 or MetaCyc_GI3S_833_MONOMER

5. dihydrofolate:NADP+ oxidoreductase, EC 1.5.1.3
   H(+) + NADPH + folate <-> dihydrofolate(2-) + NADP(+)  (intracellular)
   Genes: MGAS10750_Spy0781

6. 7,8-dihydropteroate:L-glutamate ligase (ADP-forming), EC 6.3.2.12, 6.3.2.17
   H(+) + dihydrofolate(2-) + ADP + phosphate <-> ATP + L-glutamate + 7,8-dihydropteroate  (intracellular)
   Genes: MGAS10750_Spy0716 or MGAS10750_Spy0971 or MetaCyc_GI3S_768_MONOMER

7. 2-amino-4-hydroxy-6-hydroxymethyl-7,8-dihydropteridine-diphosphate:4-aminobenzoate 2-amino-4-hydroxydihydropteridine-6-methenyltransferase, EC 2.5.1.15
   2-Amino-4-hydroxy-6-hydroxymethyl-7,8-dihydropteridine diphosphate + 4-aminobenzoate <-> diphosphate(3-) + 7,8-dihydropteroate  (intracellular)
   Genes: MGAS10750_Spy0973 or MetaCyc_GI3S_1028_MONOMER

8. 2-amino-4-hydroxy-6-hydroxymethyl-7,8-dihydropteridine:4-aminobenzoate 2-amino-4-hydroxydihydropteridine-6-methenyltransferase, EC 2.5.1.15
   H2O + 7,8-dihydropteroate <-> 4-aminobenzoate + 2-amino-6-(hydroxymethyl)-7,8-dihydropteridin-4-ol  (intracellular)
   Genes: MGAS10750_Spy0973

9. ATP:2-amino-4-hydroxy-6-hydroxymethyl-7,8-dihydropteridine 6'-pyrophosphotransferase, EC 2.7.6.3
   H(+) + 2-Amino-4-hydroxy-6-hydroxymethyl-7,8-dihydropteridine diphosphate + AMP <-> ATP + 2-amino-6-(hydroxymethyl)-7,8-dihydropteridin-4-ol  (intracellular)
   Genes: MGAS10750_Spy0975 or MetaCyc_GI3S_1030_MONOMER

10. 2-amino-4-hydroxy-6-(D-erythro-1,2,3-trihydroxypropyl)-7,8-dihydropteridine glycolaldehyde-lyase, EC 4.1.2.25
   7,8-dihydroneopterin <-> glycolaldehyde + 2-amino-6-(hydroxymethyl)-7,8-dihydropteridin-4-ol  (intracellular)
   Genes: MGAS10750_Spy0974 or MetaCyc_GI3S_1029_MONOMER

11. 4-amino-4-deoxychorismate pyruvate-lyase, EC 4.1.3.38
   H(+) + pyruvate + 4-aminobenzoate <-> 4-amino-4-deoxychorismate(1-)  (intracellular)
   Genes: MGAS10750_Spy1789 or MetaCyc_GI3S_1864_MONOMER

12. chorismate:L-glutamine aminotransferase, EC 2.6.1.85
   chorismate(2-) + L-glutamine zwitterion <-> 4-amino-4-deoxychorismate(1-) + L-glutamate  (intracellular)
   Genes: MGAS10750_Spy1789 or MetaCyc_GI3S_1864_MONOMER

13. Tetrahydrofolyl-[Glu](n):L-glutamate gamma-ligase (ADP-forming), EC 6.3.2.17
   Tetrahydrofolyl-[Glu](n) + ATP + L-glutamate <-> Tetrahydrofolyl-[Glu](n) + ADP + phosphate  (intracellular)
   Genes: MGAS10750_Spy0716 or MGAS10750_Spy0971

14. Tetrahydrofolate:L-glutamate gamma-ligase (ADP-forming), EC 6.3.2.17
   ATP + (6S)-5,6,7,8-tetrahydrofolate + L-glutamate <-> a tetrahydrofolate-glutamate + ADP + phosphate  (intracellular)
   Genes: MGAS10750_Spy0716 or MGAS10750_Spy0971

15. R04638, EC 3.6.1.-, 3.6.1.n4
   H2O + 7,8-dihydroneopterin 3'-triphosphate(4-) <-> H(+) + diphosphate(3-) + 7,8-dihydroneopterin 3'-phosphate(2-)  (intracellular)

16. R04621, EC 3.6.1.-
   phosphate + 7,8-dihydroneopterin <-> 7,8-dihydroneopterin 3'-phosphate(2-) + H2O  (intracellular)

17. 5,6,7,8-tetrahydrofolate:NADP+ oxidoreductase, EC 1.5.1.3
   2 H(+) + 2 NADPH + folate <-> 2 NADP(+) + (6S)-5,6,7,8-tetrahydrofolate  (intracellular)
   Genes: MGAS10750_Spy0781

18. 7-aminomethyl-7-carbaguanine:NADP+ oxidoreductase, EC 1.7.1.13
   3 H(+) + 7-cyano-7-deazaguanine + 2 NADPH <-> 7-ammoniomethyl-7-deazaguanine + 2 NADP(+)  (intracellular)

19. 2-Amino-4-hydroxy-6-(erythro-1,2,3-trihydroxypropyl) dihydropteridine triphosphate hydrolase, EC 3.5.4.16
   H(+) + H2O + 7,8-dihydroneopterin 3'-triphosphate(4-) <-> 2,5-Diamino-6-(5'-triphosphoryl-3',4'-trihydroxy-2'-oxopentyl)- amino-4-oxopyrimidine  (intracellular)
   Genes: MGAS10750_Spy0972

20. 2,5-Diaminopyrimidine nucleoside triphosphate mutase, EC 3.5.4.16
   H(+) + triaminopyrimidine triphosphate <-> 2,5-Diamino-6-(5'-triphosphoryl-3',4'-trihydroxy-2'-oxopentyl)- amino-4-oxopyrimidine  (intracellular)
   Genes: MGAS10750_Spy0972

21. GTP 8,9-hydrolase, EC 3.5.4.16
   H(+) + H2O + GTP <-> Formamidopyrimidine nucleoside triphosphate  (intracellular)
   Genes: MGAS10750_Spy0972

22. formamidopyrimidine nucleoside triphosphate amidohydrolase, EC 3.5.4.16
   H2O + Formamidopyrimidine nucleoside triphosphate <-> 2 H(+) + formate + triaminopyrimidine triphosphate  (intracellular)
   Genes: MGAS10750_Spy0972